One subsystem of Lactobacillus reuteri strain 107e (Tjmoutinho/Lactobacillus), a genome-scale metabolic model of Limosilactobacillus reuteri: 11 reactions and 7 genes.
The model file names no subsystems; reactions are grouped by the subsystem or pathway that their identifiers have in BiGG, VMH, KEGG or MetaCyc, so a group may be only a fragment of its pathway.

1. ATP:pantothenate 4'-phosphotransferase, EC 2.7.1.33
   ATP + PAN <-> ADP + H+ + 4-phosphopantothenate  (cytosol)
   Genes: 1598_._336_._peg_._1265 or 1598_._336_._peg_._1265

2. (R)-4'-Phosphopantothenate:L-cysteine ligase, EC 6.3.2.5
   CTP + L-Cysteine + 4-phosphopantothenate -> PPi + CMP + 2 H+ + (R)-4'-Phosphopantothenoyl-L-cysteine  (cytosol)
   Genes: 1598_._336_._peg_._2257

3. ATP:pantothenate 4'-phosphotransferase, EC 2.7.1.33
   ATP + N-Pantothenoylcysteine <-> ADP + H+ + (R)-4'-Phosphopantothenoyl-L-cysteine  (cytosol)
   Genes: 1598_._336_._peg_._1265

4. N-[(R)-4'-Phosphopantothenoyl]-L-cysteine carboxy-lyase, EC 4.1.1.36
   H+ + (R)-4'-Phosphopantothenoyl-L-cysteine -> CO2 + Phosphopantetheine  (cytosol)
   Genes: 1598_._336_._peg_._2257 and 1598_._336_._peg_._2257

5. ATP:pantetheine-4'-phosphate adenylyltransferase, EC 2.7.7.3
   ATP + Phosphopantetheine <-> PPi + Dephospho-CoA  (cytosol)
   Genes: 1598_._336_._peg_._1646

6. ATP:dephospho-CoA 3'-phosphotransferase, EC 2.7.1.24
   ATP + Dephospho-CoA -> ADP + CoA + H+  (cytosol)
   Genes: 1598_._336_._peg_._2331

7. ATP:pantothenate 4'-phosphotransferase, EC 2.7.1.33, 2.7.1.34
   ATP + Pantetheine <-> ADP + H+ + Phosphopantetheine  (cytosol)
   Genes: 1598_._336_._peg_._1265

8. (R)-4'-Phosphopantothenate:L-cysteine ligase, EC 6.3.2.5, 6.3.2.51
   ATP + L-Cysteine + 4-phosphopantothenate -> PPi + AMP + 2 H+ + (R)-4'-Phosphopantothenoyl-L-cysteine  (cytosol)
   Genes: 1598_._336_._peg_._2257

9. (R)-Pantoate:NADP+ 2-oxidoreductase, EC 1.1.1.169
   NADP + Pantoate <-> NADPH + H+ + 2-Dehydropantoate  (cytosol)
   Genes: (1598_._336_._peg_._1754 or 1598_._336_._peg_._702) or (1598_._336_._peg_._1754 or 1598_._336_._peg_._702)

10. 5,10-Methylenetetrahydrofolate:3-methyl-2-oxobutanoate hydroxymethyltransferase, EC 2.1.2.11
   H2O + 3-Methyl-2-oxobutanoate + 5-10-Methylenetetrahydrofolate <-> Tetrahydrofolate + 2-Dehydropantoate  (cytosol)
   Genes: 1598_._336_._peg_._576

11. CoA:apo-[acyl-carrier-protein] pantetheinephosphotransferase, EC 2.7.8.-, 2.7.8.7
   CoA + apo-ACP -> Adenosine 3-5-bisphosphate + ACP  (cytosol)

Subsystem: Pantothenate and CoA biosynthesis